Organism: Campylobacter rectus RM3267
Category: Metabolite Pathway / Metabolic
Propagated by homology from SMP0000935

Description
Glycerol metabolism starts with glycerol is introduced into the cytoplasm through a glycerol channel GlpF Glycerol is then phosphorylated through an ATP mediated glycerol kinase resulting in a Glycerol 3-phosphate. This compound can also be obtained through glycerophosphoserine reacting with water through a glycerophosphoryl diester phosphodiesterase producing a benzyl alcohol, a hydrogen ion and a glycerol 3-phosphate or the campound can be introduced into the cytoplasm through a glycerol-3-phosphate:phosphate antiporter. Glycerol 3-phosphate is then metabolized into a dihydroxyacetone phosphate in both aerobic or anaerobic conditions. In anaerobic conditions the metabolism is done through the reaction of glycerol 3-phosphate with a menaquinone mediated by a glycerol-3-phosphate dehydrogenase protein complex. In aerobic conditions, the metabolism is done through the reaction of glycerol 3-phosphate with ubiquinone mediated by a glycerol-3-phosphate dehydrogenase [NAD(P]+]. Dihydroxyacetone phosphate is then introduced into the fructose metabolism by turning a dihydroxyacetone into an isomer through a triosephosphate isomerase resulting in a D-glyceraldehyde 3-phosphate which in turn reacts with a phosphate through a NAD dependent Glyceraldehyde 3-phosphate dehydrogenase resulting in a glyceric acid 1,3-biphosphate. This compound is desphosphorylated by a phosphoglycerate kinase resulting in a 3-phosphoglyceric acid.This compound in turn can either react with a 2,3-bisphosphoglycerate-independent phosphoglycerate mutase or a 2,3-bisphosphoglycerate-independent phosphoglycerate mutase resulting in a 2-phospho-D-glyceric acid. This compound interacts with an enolase resulting in a phosphoenolpyruvic acid and water. Phosphoenolpyruvic acid can react either through a AMP driven phosphoenoylpyruvate synthase or a ADP driven pyruvate kinase protein complex resulting in a pyruvic acid. Pyruvic acid reacts with CoA through a NAD driven pyruvate dehydrogenase complex resulting in a carbon dioxide and a Acetyl-CoA which gets incorporated into the TCA cycle pathway.

Pathway: Glycerol Metabolism V (Glycerophosphoserine) (SMP0528377)